Pantothenate and CoA biosynthesis in Sulfurimonas autotrophica DSM 16294
Subsystem of KBase model GCF_000147355.1, a genome-scale metabolic model of Sulfurimonas autotrophica DSM 16294. It holds 11 reactions and 9 genes.
The model file names no subsystems; reactions are grouped by the subsystem or pathway that their identifiers have in BiGG, VMH, KEGG or MetaCyc, so a group may be only a fragment of its pathway.

1. CoA:apo-[acyl-carrier-protein] pantetheinephosphotransferase, EC 2.7.8.-, 2.7.8.7
   CoA + apo-ACP <=> Adenosine 3-5-bisphosphate + ACP  (cytosol)
   Genes: SAUT_RS07300

2. ATP:pantothenate 4'-phosphotransferase, EC 2.7.1.33
   ATP + PAN <=> ADP + H+ + 4-phosphopantothenate  (cytosol)
   Genes: SAUT_RS04865

3. (R)-4'-Phosphopantothenate:L-cysteine ligase, EC 6.3.2.5
   CTP + L-Cysteine + 4-phosphopantothenate => PPi + CMP + 2 H+ + (R)-4'-Phosphopantothenoyl-L-cysteine  (cytosol)
   Genes: SAUT_RS06505

4. N-[(R)-4'-Phosphopantothenoyl]-L-cysteine carboxy-lyase, EC 4.1.1.36
   H+ + (R)-4'-Phosphopantothenoyl-L-cysteine => CO2 + Phosphopantetheine  (cytosol)
   Genes: SAUT_RS06505

5. ATP:pantetheine-4'-phosphate adenylyltransferase, EC 2.7.7.3
   ATP + Phosphopantetheine <=> PPi + Dephospho-CoA  (cytosol)
   Genes: SAUT_RS05610

6. ATP:dephospho-CoA 3'-phosphotransferase, EC 2.7.1.24
   ATP + Dephospho-CoA => ADP + CoA + H+  (cytosol)
   Genes: SAUT_RS10750

7. (R)-4'-Phosphopantothenate:L-cysteine ligase, EC 6.3.2.5, 6.3.2.51
   ATP + L-Cysteine + 4-phosphopantothenate => PPi + AMP + 2 H+ + (R)-4'-Phosphopantothenoyl-L-cysteine  (cytosol)
   Genes: SAUT_RS06505

8. (R)-Pantoate:NADP+ 2-oxidoreductase, EC 1.1.1.169
   NADP + Pantoate <=> NADPH + H+ + 2-Dehydropantoate  (cytosol)
   Genes: SAUT_RS08410 or SAUT_RS00595

9. 5,10-Methylenetetrahydrofolate:3-methyl-2-oxobutanoate hydroxymethyltransferase, EC 2.1.2.11
   H2O + 3-Methyl-2-oxobutanoate + 5-10-Methylenetetrahydrofolate <=> Tetrahydrofolate + 2-Dehydropantoate  (cytosol)
   Genes: SAUT_RS08815

10. 2,3-Dihydroxy-3-methylbutanoate:NADP+ oxidoreductase (isomerizing), EC 1.1.1.86
   NADPH + H+ + ALCTT <=> NADP + 2,3-Dihydroxy-isovalerate  (cytosol)
   Genes: SAUT_RS08410

11. 2,3-Dihydroxy-3-methylbutanoate hydro-lyase, EC 4.2.1.9
   2,3-Dihydroxy-isovalerate => H2O + 3-Methyl-2-oxobutanoate  (cytosol)
   Genes: SAUT_RS10105

Genes: SAUT_RS06505, SAUT_RS10105, SAUT_RS10750, SAUT_RS05610, SAUT_RS07300, SAUT_RS04865, SAUT_RS08410, SAUT_RS00595, SAUT_RS08815